beta-Alanine metabolism in an organism or community that the file does not name
Subsystem of workspaceWorkingMsiModel25Aug (franciscozorrilla/Chalmers-iGEM2018), a genome-scale metabolic model of an organism or community that the file does not name. It holds 8 reactions.

1. HMR_4330, EC 2.6.1.55, 2.6.1.19
   m00900m + m01974c <-> m01306c + m01383c

2. HMR_4425, EC 6.3.2.11
   m01371c + m01383c + m02125c -> m01334c + m01423c + m02759c

3. HMR_4427, EC 3.4.13.3, 3.4.13.20
   m01423c + m02040c -> m01383c + m02125c

4. HMR_4735, EC 4.2.1.17
   m01265m + m02040c <-> m00799m

5. HMR_7991
   m02040c + m02630c + m02923c -> m00248c + m00969c + m02041c

6. HMR_7992, EC 1.4.3.6, 1.4.3.21, 1.4.3.22
   m00248c + m02040c + m02630c -> m00760c + m02041c + m02578c

7. HMR_7993, EC 1.2.1.3
   m00760c + m02040c + m02552c -> m01383c + m02039c + m02553c

8. HMR_4689, EC 1.2.1.3
   m00969c + m02040c + m02552c -> m00970c + m02039c + m02553c